One subsystem of Path2Models BMID000000140205, a genome-scale metabolic model of Shewanella sediminis (strain HAW-EB3): 7 reactions and 10 genes.
The model assigns no subsystems; reactions are grouped by the KEGG pathway of their KEGG reaction, so a group may be only a fragment of its pathway. Arrows are two-way because the pipeline did not curate directions.

reaction | equation | compartment | EC | gene rule | PMID
5,10-Methylenetetrahydrofolate:glycine hydroxymethyltransferase | (6R)-5,10-methylenetetrahydrofolate + H2O + glycine <-> L-serine + (6S)-5,6,7,8-tetrahydrofolate | intracellular | 2.1.2.1 | Ssed_1271 or Ssed_3675 or MetaCyc_GH7Q_1301_MONOMER | -
alpha-Aminopropiononitrile aminohydrolase | H(+) + 2 H2O + alpha-aminopropionitrile <-> NH4(+) + alanine | intracellular | 3.5.5.1 | Ssed_0525 | -
L-Asparagine amidohydrolase | NH4(+) + L-aspartate(1-) <-> L-asparagine zwitterion + H2O | intracellular | 3.5.1.1, 3.5.1.38, 3.5.5.4 | Ssed_2312 or Ssed_1838 or MetaCyc_GH7Q_2400_MONOMER | -
L-aspartate:ammonia ligase (AMP-forming) | H(+) + diphosphate(3-) + AMP + L-asparagine zwitterion <-> NH4(+) + ATP + L-aspartate(1-) | intracellular | 6.3.1.1, 6.3.5.4 | Ssed_1838 or Ssed_2312 or MetaCyc_GH7Q_1891_MONOMER | -
gamma-Amino-gamma-cyanobutanoate aminohydrolase | 2 H2O + gamma-Amino-gamma-cyanobutanoate <-> NH4(+) + glutamate(1-) | intracellular | 3.5.5.1 | Ssed_0525 | -
(5-Glutamyl)-peptide:amino-acid 5-glutamyltransferase | H2O + gamma-Glutamyl-beta-cyanoalanine <-> H(+) + 3-cyano-L-alaninate + L-glutamate | intracellular | 2.3.2.2 | Ssed_0948 or Ssed_2689 | -
gamma-Glutamyl-beta-aminopropiononitrile amidohydrolase | H2O + gamma-glutamyl-beta-aminopropiononitrile <-> β-aminopropionitrile + L-glutamate | intracellular | 2.3.2.2 | Ssed_0948 or Ssed_2689 | -

Genes: Ssed_2312, Ssed_1838, MetaCyc_GH7Q_2400_MONOMER, Ssed_1271, Ssed_3675, MetaCyc_GH7Q_1301_MONOMER, Ssed_0525, Ssed_0948, Ssed_2689, MetaCyc_GH7Q_1891_MONOMER

Subsystem: Cyanoamino acid metabolism